# Cardiolipin Biosynthesis CL(20:4(5Z,8Z,11Z,14Z)/20:2(11Z,14Z)/14:0/18:1(9Z)) (SMP0246982)

Organism: Homo sapiens
Category: Metabolite Pathway / Metabolic

## Summary
Cardiolipin (CL) is an important component of the inner mitochondrial membrane where it constitutes about 20% of the total lipid composition. It is essential for the optimal function of numerous enzymes that are involved in mitochondrial energy metabolism (Wikipedia). Cardiolipin biosynthesis occurs mainly in the mitochondria, but there also exists an alternative synthesis route for CDP-diacylglycerol that takes place in the endoplasmic reticulum. This second route may supplement this pathway. All membrane-localized enzymes are coloured dark green in the image. First, dihydroxyacetone phosphate (or glycerone phosphate) from glycolysis is used by the cytosolic enzyme glycerol-3-phosphate dehydrogenase [NAD(+)] to synthesize sn-glycerol 3-phosphate. Second, the mitochondrial outer membrane enzyme glycerol-3-phosphate acyltransferase esterifies an acyl-group to the sn-1 position of sn-glycerol 3-phosphate to form 1-acyl-sn-glycerol 3-phosphate (lysophosphatidic acid or LPA). Third, the enzyme 1-acyl-sn-glycerol-3-phosphate acyltransferase converts LPA into phosphatidic acid (PA or 1,2-diacyl-sn-glycerol 3-phosphate) by esterifying an acyl-group to the sn-2 position of the glycerol backbone. PA is then transferred to the inner mitochondrial membrane to continue cardiolipin synthesis. Fourth, magnesium-dependent phosphatidate cytidylyltransferase catalyzes the conversion of PA into CDP-diacylglycerol. Fifth, CDP-diacylglycerol--glycerol-3-phosphate 3-phosphatidyltransferase synthesizes phosphatidylglycerophosphate (PGP). Sixth, phosphatidylglycerophosphatase and protein-tyrosine phosphatase dephosphorylates PGP to form phosphatidylglycerol (PG). Last, cardiolipin synthase catalyzes the synthesis of cardiolipin by transferring a phosphatidyl group from a second CDP-diacylglycerol to PG. It requires a divalent metal cation cofactor.

## Reactions among these elements
1. Dihydroxyacetone phosphate + NADH => Glycerol 3-phosphate + NAD; enzyme: Glycerol-3-phosphate dehydrogenase [NAD(+)], cytoplasmic (GPD1)
2. Arachidonyl-CoA + Glycerol 3-phosphate => Coenzyme A + LysoPA(20:4(5Z,8Z,11Z,14Z)/0:0); enzyme: Glycerol-3-phosphate acyltransferase (GPAM)
3. LysoPA(20:4(5Z,8Z,11Z,14Z)/0:0) + Eicosadienoyl-CoA => PA(20:4(5Z,8Z,11Z,14Z)/20:2(11Z,14Z)) + Coenzyme A; enzyme: 1-Acyl-sn-glycerol-3-phosphate acyltransferase epsilon (AGPAT5)
4. Cytidine triphosphate + PA(20:4(5Z,8Z,11Z,14Z)/20:2(11Z,14Z)) => Pyrophosphate + CDP-DG(20:4(5Z,8Z,11Z,14Z)/20:2(11Z,14Z)); enzyme: Phosphatidate cytidylyltransferase 2 (CDS2)
5. CDP-DG(20:4(5Z,8Z,11Z,14Z)/20:2(11Z,14Z)) + Glycerol 3-phosphate => PGP(20:4(5Z,8Z,11Z,14Z)/20:2(11Z,14Z)) + Cytidine monophosphate; enzyme: CDP-diacylglycerol--glycerol-3-phosphate 3-phosphatidyltransferase, mitochondrial (PGS1)

## Proteins
Glycerol-3-phosphate dehydrogenase [NAD(+)], cytoplasmic (GPD1, P21695); 1-Acyl-sn-glycerol-3-phosphate acyltransferase epsilon (AGPAT5, Q9NUQ2); Phosphatidate cytidylyltransferase 2 (CDS2, O95674); CDP-diacylglycerol--glycerol-3-phosphate 3-phosphatidyltransferase, mitochondrial (PGS1, Q32NB8); Phosphatidylglycerophosphatase and protein-tyrosine phosphatase 1 (PTPMT1, Q8WUK0); Cardiolipin synthase (CRLS1, Q9UJA2); Glycerol-3-phosphate acyltransferase

## Genes in the diagram
GPAM

## Metabolites
Arachidonyl-CoA; CDP-DG(14:0/18:1(9Z)); CDP-DG(20:4(5Z,8Z,11Z,14Z)/20:2(11Z,14Z)); Coenzyme A; Cytidine monophosphate; Cytidine triphosphate; Dihydroxyacetone phosphate; Eicosadienoyl-CoA; Glycerol 3-phosphate; Hydrogen Ion; LysoPA(20:4(5Z,8Z,11Z,14Z)/0:0); NAD; NADH; PA(20:4(5Z,8Z,11Z,14Z)/20:2(11Z,14Z)); PG(16:0/16:0); PGP(20:4(5Z,8Z,11Z,14Z)/20:2(11Z,14Z)); Phosphate; Pyrophosphate; Water

## References
PMID 16678169, PMID 21173190, PMID 22409430, PMID 16460752, PMID 24549054, PMID 7772607, PMID 14702039, PMID 17974005